Cardiolipin Biosynthesis CL(20:2(11Z,14Z)/20:3(11Z,14Z,17Z)/20:2(11Z,14Z)/18:0) (SMP0248505)

Organism: Homo sapiens
Category: Metabolite Pathway / Metabolic

Summary
Cardiolipin (CL) is an important component of the inner mitochondrial membrane where it constitutes about 20% of the total lipid composition. It is essential for the optimal function of numerous enzymes that are involved in mitochondrial energy metabolism (Wikipedia). Cardiolipin biosynthesis occurs mainly in the mitochondria, but there also exists an alternative synthesis route for CDP-diacylglycerol that takes place in the endoplasmic reticulum. This second route may supplement this pathway. All membrane-localized enzymes are coloured dark green in the image. First, dihydroxyacetone phosphate (or glycerone phosphate) from glycolysis is used by the cytosolic enzyme glycerol-3-phosphate dehydrogenase [NAD(+)] to synthesize sn-glycerol 3-phosphate. Second, the mitochondrial outer membrane enzyme glycerol-3-phosphate acyltransferase esterifies an acyl-group to the sn-1 position of sn-glycerol 3-phosphate to form 1-acyl-sn-glycerol 3-phosphate (lysophosphatidic acid or LPA). Third, the enzyme 1-acyl-sn-glycerol-3-phosphate acyltransferase converts LPA into phosphatidic acid (PA or 1,2-diacyl-sn-glycerol 3-phosphate) by esterifying an acyl-group to the sn-2 position of the glycerol backbone. PA is then transferred to the inner mitochondrial membrane to continue cardiolipin synthesis. Fourth, magnesium-dependent phosphatidate cytidylyltransferase catalyzes the conversion of PA into CDP-diacylglycerol. Fifth, CDP-diacylglycerol--glycerol-3-phosphate 3-phosphatidyltransferase synthesizes phosphatidylglycerophosphate (PGP). Sixth, phosphatidylglycerophosphatase and protein-tyrosine phosphatase dephosphorylates PGP to form phosphatidylglycerol (PG). Last, cardiolipin synthase catalyzes the synthesis of cardiolipin by transferring a phosphatidyl group from a second CDP-diacylglycerol to PG. It requires a divalent metal cation cofactor.

Reactions among these elements
1. Dihydroxyacetone phosphate + NADH => Glycerol 3-phosphate + NAD; enzyme: Glycerol-3-phosphate dehydrogenase [NAD(+)], cytoplasmic (GPD1)
2. Eicosadienoyl-CoA + Glycerol 3-phosphate => Coenzyme A + LysoPA(20:2(11Z,14Z)/0:0); enzyme: Glycerol-3-phosphate acyltransferase (GPAM)

Proteins
Glycerol-3-phosphate dehydrogenase [NAD(+)], cytoplasmic (GPD1, P21695); 1-Acyl-sn-glycerol-3-phosphate acyltransferase epsilon (AGPAT5, Q9NUQ2); Phosphatidate cytidylyltransferase 2 (CDS2, O95674); CDP-diacylglycerol--glycerol-3-phosphate 3-phosphatidyltransferase, mitochondrial (PGS1, Q32NB8); Phosphatidylglycerophosphatase and protein-tyrosine phosphatase 1 (PTPMT1, Q8WUK0); Cardiolipin synthase (CRLS1, Q9UJA2); Glycerol-3-phosphate acyltransferase

Genes in the diagram
GPAM

Metabolites
Coenzyme A; Cytidine monophosphate; Cytidine triphosphate; Dihydroxyacetone phosphate; Eicosadienoyl-CoA; Eicosatrienoyl-CoA; Glycerol 3-phosphate; Hydrogen Ion; LysoPA(20:2(11Z,14Z)/0:0); NAD; NADH; PG(16:0/16:0); Phosphate; Pyrophosphate; Water

References
PMID 16678169, PMID 21173190, PMID 22409430, PMID 16460752, PMID 24549054, PMID 7772607, PMID 14702039, PMID 17974005